One subsystem of Gut microbiome atlas model msp_0882c, a genome-scale metabolic model of Candidatus Gastranaerophilus phascolarctosicola (metagenomic species pangenome msp_0882c): 4 reactions.
The model file names no subsystems; reactions are grouped by the subsystem or pathway that their identifiers have in BiGG, VMH, KEGG or MetaCyc, so a group may be only a fragment of its pathway.

reaction | equation | compartment | EC | gene rule | PMID
membrane alanyl aminopeptidase | H2O + Cys-Gly <=> Glycine + L-Cysteine | cytosol | 3.4.11.2, 3.4.11.1, 3.4.11.23, 3.4.13.3 | - | -
gamma-L-Glutamyl-L-cysteine:glycine ligase (ADP-forming) | ATP + Glycine + gamma-Glutamylcysteine => ADP + Phosphate + GSH + H+ | cytosol | 6.3.2.3 | - | -
L-Glutamate:L-cysteine gamma-ligase (ADP-forming) | ATP + L-Glutamate + L-Cysteine => ADP + Phosphate + H+ + gamma-Glutamylcysteine | cytosol | 6.3.2.2 | - | -
S-adenosylmethioninamine:cadaverine 3-aminopropyltransferase | S-Adenosylmethioninamine + Cadaverine => H+ + 5-Methylthioadenosine + Aminopropylcadaverine | cytosol | 2.5.1.16 | - | -

Subsystem: Glutathione metabolism